NM10 (wtscott31/megasphaera-mjr8396c-gem): indole-3-acetate biosynthesis VI (bacteria)
Organism: an organism or community that the file does not name
9 reactions and 2 genes.

- 2-Oxoglutarate + L-Aspartate <=> L-Glutamate + Oxaloacetate in the cytosol. L-Aspartate:2-oxoglutarate aminotransferase (EC 2.6.1.1, 2.6.1.57, 2.6.1.27), encoded by APHY01000020_1_52 or APHY01000082_1_1.
- 2-Oxoglutarate + L-Tryptophan <=> L-Glutamate + Indolepyruvate in the cytosol. L-Tryptophan:2-oxoglutarate aminotransferase (EC 2.6.1.1, 2.6.1.57, 2.6.1.27), encoded by APHY01000020_1_52 or APHY01000082_1_1.
- 2-Oxoglutarate + L-Phenylalanine <=> L-Glutamate + Phenylpyruvate in the cytosol. L-Phenylalanine:2-oxoglutarate aminotransferase (EC 2.6.1.1, 2.6.1.57, 2.6.1.27), encoded by APHY01000020_1_52 or APHY01000082_1_1.
- 2-Oxoglutarate + L-Tyrosine <=> L-Glutamate + p-hydroxyphenylpyruvate in the cytosol. L-Tyrosine:2-oxoglutarate aminotransferase (EC 2.6.1.1, 2.6.1.57, 2.6.1.27), encoded by APHY01000020_1_52 or APHY01000082_1_1.
- 2-Oxoglutarate + L-Cysteine <=> L-Glutamate + Mercaptopyruvate in the cytosol. L-Cysteine:2-oxoglutarate aminotransferase (EC 2.6.1.1, 2.6.1.57, 2.6.1.27), encoded by APHY01000020_1_52 or APHY01000082_1_1.
- 2-Oxoglutarate + L-Cysteate <=> L-Glutamate + 3-Sulfopyruvate in the cytosol. L-Cysteate:2-oxoglutarate aminotransferase (EC 2.6.1.1, 2.6.1.57, 2.6.1.27), encoded by APHY01000020_1_52 or APHY01000082_1_1.
- 2-Oxoglutarate + 3-Sulfinoalanine <=> L-Glutamate + 3-Sulfinopyruvate in the cytosol. 3-Sulfino-L-alanine:2-oxoglutarate aminotransferase (EC 2.6.1.1, 2.6.1.57, 2.6.1.27), encoded by APHY01000020_1_52 or APHY01000082_1_1.
- 2-Oxoglutarate + 5-Hydroxy-L-tryptophan <=> L-Glutamate + 5-Hydroxyindolepyruvate in the cytosol. 5-Hydroxy-L-tryptophan:2-oxoglutarate aminotransferase (EC 2.6.1.1, 2.6.1.57, 2.6.1.27), encoded by APHY01000020_1_52 or APHY01000082_1_1.
- 2-Oxoglutarate + (2S,4R)-2-amino-4-hydroxypentanedioate <=> L-Glutamate + (2R)-2-hydroxy-4-oxopentanedioate in the cytosol. L-erythro-4-Hydroxyglutamate:2-oxoglutarate aminotransferase (EC 2.6.1.1, 2.6.1.57, 2.6.1.27), encoded by APHY01000020_1_52 or APHY01000082_1_1.

Genes: APHY01000020_1_52, APHY01000082_1_1